A KEGG organism pathway
Organism: Neisseria meningitidis FAM18 (serogroup C) (Prokaryotes > Bacteria > Betaproteobacteria > Neisseria)
Genes are placed on KEGG's reference pathway by orthology. The organism may not use every step.

## Reactions
D-Glucose 1-phosphate => UDP-glucose. UTP + D-Glucose 1-phosphate <=> Diphosphate + UDP-glucose (R00289, EC 2.7.7.9). Catalysed by UTP--glucose-1-phosphate uridylyltransferase: galU (NMC0581).
D-Glucose 1-phosphate <=> D-Glucose 6-phosphate (R08639, EC 5.4.2.2). Catalysed by phosphomannomutase / phosphoglucomutase: pgm (NMC0743).
D-Glucose => D-Glucose 6-phosphate. ATP + D-Glucose <=> ADP + D-Glucose 6-phosphate (R00299, EC 2.7.1.2). Catalysed by glucokinase: glk (NMC1329).
beta-D-Glucose 1-phosphate <=> D-Glucose 6-phosphate (R11310, EC 5.4.2.6). Catalysed by beta-phosphoglucomutase: pgm2 (NMC1776).
D-Glucose 6-phosphate <=> D-Fructose 6-phosphate (R00771, EC 5.3.1.9). Catalysed by glucose-6-phosphate isomerase: pgi1 (NMC1326), pgi2 (NMC1837).
Maltose => D-Glucose + beta-D-Glucose 1-phosphate. Maltose + Orthophosphate <=> D-Glucose + beta-D-Glucose 1-phosphate (R01555, EC 2.4.1.8). Catalysed by maltose phosphorylase: mapA (NMC1777).

Name of this pathway: Starch and sucrose metabolism - Neisseria meningitidis FAM18 (serogroup C)
KEGG pathway nmc00500
Class: Metabolism > Carbohydrate metabolism
